MAG1 (Sahak212/metabolic_models): adenine and adenosine salvage I
Organism: an organism or community that the file does not name
15 reactions and 1 gene.

reaction | equation | compartment | EC | gene rule | PMID
rxn01138_c0: Adenosine:phosphate alpha-D-ribosyltransferase | Phosphate + Adenosine <-> Adenine + Ribose 1-phosphate | cytosol | 2.4.2.1 | - | -
rxn00139_c0: AMP:diphosphate phospho-D-ribosyltransferase | PRPP + Adenine -> H+ + AMP + PPi | cytosol | 2.4.2.8 | - | -
rxn01859_c0: Deoxyadenosine:orthophosphate ribosyltransferase | Phosphate + Deoxyadenosine <-> Adenine + deoxyribose-1-phosphate | cytosol | 2.4.2.1 | - | -
rxn01446_c0: Deoxyguanosine:orthophosphate ribosyltransferase | Phosphate + Deoxyguanosine <-> Guanine + deoxyribose-1-phosphate | cytosol | 2.4.2.2, 2.4.2.4 | gnl_Prokka_MAG1_2_1238230_1236728 | -
rxn00915_c0: GMP:diphosphate 5-phospho-alpha-D-ribosyltransferase | PRPP + Guanine -> H+ + PPi + GMP | cytosol | 2.4.2.8 | - | -
rxn01548_c0: guanosine:phosphate alpha-D-ribosyltransferase | Phosphate + Guanosine <-> Ribose 1-phosphate + Guanine | cytosol | 2.4.2.1 | - | -
rxn01358_c0: inosine:phosphate alpha-D-ribosyltransferase | Phosphate + Inosine <-> Ribose 1-phosphate + HYXN | cytosol | 2.4.2.1 | - | -
rxn01985_c0: Deoxyinosine:orthophosphate ribosyltransferase | Phosphate + Deoxyinosine <-> HYXN + deoxyribose-1-phosphate | cytosol | 2.4.2.2, 2.4.2.4 | gnl_Prokka_MAG1_2_1238230_1236728 | -
rxn01799_c0: deoxyuridine:orthophosphate 2-deoxy-D-ribosyltransferase | Phosphate + Deoxyuridine <-> Uracil + deoxyribose-1-phosphate | cytosol | 2.4.2.2, 2.4.2.4 | gnl_Prokka_MAG1_2_1238230_1236728 | -
rxn01684_c0: purine-nucleoside:phosphate ribosyltransferase | Phosphate + Nebularine <-> Ribose 1-phosphate + Purine | cytosol | 2.4.2.1 | - | -
rxn01646_c0: N-Ribosylnicotinamide:orthophosphate ribosyltransferase | Phosphate + N-Ribosylnicotinamide -> H+ + Ribose 1-phosphate + Nicotinamide | cytosol | 2.4.2.1 | - | -
rxn01647_c0: Nicotinate D-ribonucleoside:orthophosphate ribosyltransferase | Phosphate + Nicotinate D-ribonucleoside -> H+ + Ribose 1-phosphate + Niacin | cytosol | 2.4.2.1 | - | -
rxn01649_c0: Xanthosine:orthophosphate ribosyltransferase | Phosphate + Xanthosine -> Ribose 1-phosphate + XAN | cytosol | 2.4.2.1 | - | -
rxn03039_c0: 1-(5'-Phosphoribosyl)-5-amino-4-imidazolecarboxamide:pyrophosphate phosphoribosyltransferase | PRPP + 5-Amino-4-imidazolecarboxyamide -> H+ + PPi + AICAR | cytosol | 2.4.2.7 | - | -
rxn12778_c0: adenine phosphoribosyltransferase | H+ + PPi + AICAR <-> PRPP + C04051 | cytosol | 2.4.2.7 | - | -